AGORA2 Vibrio parahaemolyticus AN 5034: Glycerophospholipid metabolism (part 1 of 2)
Organism: Vibrio parahaemolyticus AN 5034
196 reactions and 81 genes.

reaction | equation | compartment | EC | gene rule | PMID
AAGCPT: CDPcholine:1-alkenyl-2-acylglycerol cholinephosphotransferase | 1-Alkenyl-2-acylglycerol + CDPcholine <-> Choline plasmalogen + CMP + H+ | cytosol | - | WP_031778770.1 | -
AGPAT: Acetyl-CoA:1-alkyl-sn-glycero-3-phosphate 2-O-acetyltransferase | 1-alkyl-sn-glycerol 3-phosphate(1-) + Acetyl-CoA + H+ <-> 2-Acetyl-1-alkyl-sn-glycero-3-phosphate + CoA | cytosol | - | WP_005480046.1 or VIPARAN5034_RS02480 | -
AIHPDCOATA: 14-methyl-hexa-decanoyl-ACP[acyl-carrier-protein] transferase | 14-methyl-hexa-decanoyl-ACP + CoA <-> acyl carrier protein + fa12coa,Anteiso-C17:0 CoA Anteisoheptadecanoyl-CoA | cytosol | 2.3.1.180 | WP_050540947.1 or VIPARAN5034_RS16855 | -
2MBCOATA: 2-methylbutanoyl-CoA[acyl-carrier-protein] transferase | 2-methylbutanoyl-CoA(4-) + acyl carrier protein <-> 2-methylbutanoyl-ACP,2-methylbutyryl-ACP + CoA | cytosol | 2.3.1.180 | WP_050540947.1 or VIPARAN5034_RS16855 | -
AIPDCOATA: 12-methyl-tetra-decanoyl-ACP[acyl-carrier-protein] transferase | 12-methyl-tetra-decanoyl-ACP + CoA <-> acyl carrier protein + fa4coa,Anteiso-C15:0 CoA Anteisopentadecanoyl-CoA | cytosol | 2.3.1.180 | WP_050540947.1 or VIPARAN5034_RS16855 | -
IBCOATA: 2-methylpropionyl-CoA[acyl-carrier-protein] transferase | acyl carrier protein + isobutyryl-CoA(4-) <-> 2-methylpropionyl-ACP,isobutyryl-ACP + CoA | cytosol | 2.3.1.180 | VIPARAN5034_RS16855 or WP_050540947.1 | -
IHDCOATA: 14-methyl-pentadecanoyl-ACP[acyl-carrier-protein] transferase | 14-methyl-pentadecanoyl-ACP + CoA <-> acyl carrier protein + fa6coa,Iso-C16:0 CoA Isohexadecanoyl-CoA | cytosol | 2.3.1.180 | VIPARAN5034_RS16855 or WP_050540947.1 | -
IHPDCOATA: 15-methyl-hexa-decanoyl-ACP[acyl-carrier-protein] transferase | 15-methyl-hexa-decanoyl-ACP + CoA <-> acyl carrier protein + fa11coa, Iso-C17:0 CoA Isoheptadecanoyl-CoA | cytosol | 2.3.1.180 | VIPARAN5034_RS16855 or WP_050540947.1 | -
IPDCOATA: 13-methyl-tetra-decanoyl-ACP[acyl-carrier-protein] transferase | 13-methyl-tetra-decanoyl-ACP + CoA <-> acyl carrier protein + fa3coa,Iso-C15:0 CoA Isopentadecanoyl-CoA | cytosol | 2.3.1.180 | VIPARAN5034_RS16855 or WP_050540947.1 | -
ITDCOATA: 12-methyl-tridecanoyl-ACP[acyl-carrier-protein] transferase | 12-methyl-tridecanoyl-ACP + CoA <-> acyl carrier protein + fa1coa,Iso-C14:0 CoA Isotetradecanoyl-CoA | cytosol | 2.3.1.180 | WP_050540947.1 or VIPARAN5034_RS16855 | -
IVCOATA: 3-methylbutanoyl-CoA[acyl-carrier-protein] transferase | acyl carrier protein + Isovaleryl-CoA <-> 3-methylbutanoyl-ACP,isovaleryl-ACP + CoA | cytosol | 2.3.1.180 | WP_050540947.1 or VIPARAN5034_RS16855 | -
PMTCOATA: hexadecanoyl-ACP[acyl-carrier-protein] transferase | CoA + Palmitoyl-ACP (n-C16:0ACP) <-> acyl carrier protein + Palmitoyl-CoA (n-C16:0CoA) | cytosol | 2.3.1.180 | WP_050540947.1 or VIPARAN5034_RS16855 | -
STCOATA: stearyl-ACP[acyl-carrier-protein] transferase | CoA + Octadecanoyl-ACP (n-C18:0ACP) <-> acyl carrier protein + Stearoyl-CoA (n-C18:0CoA) | cytosol | 2.3.1.180 | WP_050540947.1 or VIPARAN5034_RS16855 | -
TDCOATA: tetradecanoyl-ACP[acyl-carrier-protein] transferase | CoA + Myristoyl-ACP (n-C14:0ACP) <-> acyl carrier protein + Tetradecanoyl-CoA (n-C14:0CoA) | cytosol | 2.3.1.180 | WP_050540947.1 or VIPARAN5034_RS16855 | -
ACOAAGPAT140: myristoyl-1-acylglycerol-3-phosphate O-acyltransferase | 1-tetradecanoyl-sn-glycerol 3-phosphate + Tetradecanoyl-CoA (n-C14:0CoA) -> CoA + 1,2-ditetradecanoyl-sn-glycerol 3-phosphate | cytosol | 2.3.1.51 | WP_005456914.1 or WP_005460571.1 or WP_005455109.1 or VIPARAN5034_RS10825 or VIPARAN5034_RS16020 or VIPARAN5034_RS19090 | -
DASYN140: CDP-diacylglycerol synthetase (n-C14:0) | CTP + H+ + 1,2-ditetradecanoyl-sn-glycerol 3-phosphate -> CDP-1,2-ditetradecanoylglycerol + Diphosphate | cytosol | 2.7.7.41 | VIPARAN5034_RS03185 or WP_005480977.1 | -
PGSA140: Phosphatidylglycerol synthase (n-C14:0) | CDP-1,2-ditetradecanoylglycerol + Glycerol 3-phosphate -> CMP + H+ + Phosphatidylglycerophosphate (ditetradecanoyl, n-C14:0) | cytosol | 2.7.8.5 | VIPARAN5034_RS07585 or WP_005489398.1 | -
PGPP140: phosphatidylglycerol phosphate phosphatase (n-C14:0) | H2O + Phosphatidylglycerophosphate (ditetradecanoyl, n-C14:0) -> Phosphatidylglycerol (ditetradecanoyl, n-C14:0) + phosphate | cytosol | 3.1.3.27 | (VIPARAN5034_RS01100 or WP_005482983.1) or (WP_005459943.1 or VIPARAN5034_RS22100) | -
CLPNS140: myristoyl-cardiolipin synthase | 2 Phosphatidylglycerol (ditetradecanoyl, n-C14:0) <-> cardiolipin (tetratetradecanoyl, n-C14:0) + Glycerol | cytosol | 2.7.8.- | VIPARAN5034_RS04620 or VIPARAN5034_RS23110 or WP_005479787.1 | -
CLPNS160: palmitoyl-cardiolipin synthase | 2 Phosphatidylglycerol (dihexadecanoyl, n-C16:0) <-> cardiolipin (tetrahexadecanoyl, n-C16:0) + Glycerol | cytosol | 2.7.8.- | VIPARAN5034_RS04620 or WP_005479787.1 or VIPARAN5034_RS23110 | -
CLPNS180: stearoyl-cardiolipin synthase | 2 Phosphatidylglycerol (dioctadecanoyl, n-C18:0) <-> cardiolipin (tetraoctadecanoyl, n-C18:0) + Glycerol | cytosol | 2.7.8.- | VIPARAN5034_RS04620 or WP_005479787.1 or VIPARAN5034_RS23110 | -
CLPNSAI15: anteisopentadecanoyl-cardiolipin synthase | 2 Phosphatidylglycerol (12-methyl-tetradecanoyl, anteiso-C15) <-> cardiolipin (12-methyl-tetradecanoyl, anteiso-C15) + Glycerol | cytosol | 2.7.8.- | VIPARAN5034_RS23110 or WP_005479787.1 or VIPARAN5034_RS04620 | -
CLPNSAI17: anteisoheptadecanoyl-cardiolipin synthase | 2 Phosphatidylglycerol (14-methyl-hexadecanoyl, anteiso-C17) <-> cardiolipin (14-methyl-hexadecanoyl, anteiso-C17) + Glycerol | cytosol | 2.7.8.- | VIPARAN5034_RS04620 or VIPARAN5034_RS23110 or WP_005479787.1 | -
CLPNSI14: isotetradecanoyl-cardiolipin synthase | 2 Phosphatidylglycerol (12-methyltridecanoyl, iso-C14) <-> cardiolipin (12-methyl-tridecanoyl, iso-C14) + Glycerol | cytosol | 2.7.8.- | VIPARAN5034_RS23110 or WP_005479787.1 or VIPARAN5034_RS04620 | -
CLPNSI15: isopentadecanoyl-cardiolipin synthase | 2 Phosphatidylglycerol (13-methyltetradecanoyl, iso-C15) <-> cardiolipin (13-methyl-tetradecanoyl, iso-C15) + Glycerol | cytosol | 2.7.8.- | VIPARAN5034_RS04620 or WP_005479787.1 or VIPARAN5034_RS23110 | -
CLPNSI16: isohexadecanoyl-cardiolipin synthase | 2 Phosphatidylglycerol (14-methylpentadecanoyl, iso-C16) <-> cardiolipin (14-methyl-pentadecanoyl, iso-C16) + Glycerol | cytosol | 2.7.8.- | VIPARAN5034_RS04620 or VIPARAN5034_RS23110 or WP_005479787.1 | -
CLPNSI17: isoheptadecanoyl-cardiolipin synthase | 2 Phosphatidylglycerol (15-methyl-hexadecanoyl, iso-C17) <-> cardiolipin (15-methyl-hexadecanoyl, iso-C17) + Glycerol | cytosol | 2.7.8.- | VIPARAN5034_RS04620 or WP_005479787.1 or VIPARAN5034_RS23110 | -
GLYCDx: Glycerol dehydrogenase | Glycerol + NAD+ -> glycerone + H+ + NADH | cytosol | 1.1.1.6 | (VIPARAN5034_RS09310 or WP_005392234.1) or (WP_005392234.1 or VIPARAN5034_RS09310) | -
GLYK: Glycerol Kinase | ATP + Glycerol -> ADP + Glycerol 3-phosphate + H+ | cytosol | 2.7.1.30 | WP_005456578.1 or VIPARAN5034_RS02835 | -
G3PAT120: glycerol-3-phosphate acyltransferase (C12:0) | Dodecanoyl-ACP (n-C12:0ACP) + Glycerol 3-phosphate -> 1-acyl-sn-glycerol 3-phosphate(2-) + acyl carrier protein | cytosol | 2.3.1.15 | (VIPARAN5034_RS16190 or WP_005479185.1) or (VIPARAN5034_RS09515 and VIPARAN5034_RS16845) | -
AGPAT120: 1-tetradecanoyl-sn-glycerol 3-phosphate O-acyltransferase (n-C12:0) | 1-acyl-sn-glycerol 3-phosphate(2-) + Dodecanoyl-ACP (n-C12:0ACP) -> acyl carrier protein + 1,2-didodecanoyl-sn-glycerol 3-phosphate | cytosol | 2.3.1.51 | VIPARAN5034_RS10825 or WP_005455109.1 or WP_005460571.1 or WP_005456914.1 or VIPARAN5034_RS19090 or VIPARAN5034_RS16020 | -
DASYN120: CDP-diacylglycerol synthetase (n-C12:0) | CTP + H+ + 1,2-didodecanoyl-sn-glycerol 3-phosphate -> CDP-1,2-didodecanoylglycerol + Diphosphate | cytosol | 2.7.7.41 | VIPARAN5034_RS03185 or WP_005480977.1 | -
PGSA120: Phosphatidylglycerol synthase (n-C12:0) | CDP-1,2-didodecanoylglycerol + Glycerol 3-phosphate -> CMP + H+ + Phosphatidylglycerophosphate (didodecanoyl, n-C12:0) | cytosol | 2.7.8.5 | VIPARAN5034_RS07585 or WP_005489398.1 | -
PGPP120: phosphatidylglycerol phosphate phosphatase (n-C14:0) | H2O + Phosphatidylglycerophosphate (didodecanoyl, n-C12:0) -> Phosphatidylglycerol (didodecanoyl, n-C12:0) + phosphate | cytosol | 3.1.3.27 | (WP_005482983.1 or VIPARAN5034_RS01100) or (VIPARAN5034_RS22100 or WP_005459943.1) | -
PSSA120: Phosphatidylserine syntase (n-C12:0) | CDP-1,2-didodecanoylglycerol + L-serine -> CMP + H+ + phosphatidylserine (didodecanoyl, n-C12:0) | cytosol | 2.7.8.8 | VIPARAN5034_RS05500 | -
PSD120: Phosphatidylserine decarboxylase (n-C12:0) | H+ + phosphatidylserine (didodecanoyl, n-C12:0) -> CO2 + phosphatidylethanolamine (didodecanoyl, n-C12:0) | cytosol | 4.1.1.65 | VIPARAN5034_RS02290 | -
LPLIPAL1A120: Lysophospholipase L1 (2-acylglycerophosphotidate, n-C12:0) | 1-acyl-sn-glycerol 3-phosphate(2-) + H2O -> laurate + Glycerol 3-phosphate + H+ | cytosol | 3.1.1.5 | WP_005459120.1 or VIPARAN5034_RS09645 | -
G3PAT140: glycerol-3-phosphate acyltransferase (C14:0) | Glycerol 3-phosphate + Myristoyl-ACP (n-C14:0ACP) -> 1-tetradecanoyl-sn-glycerol 3-phosphate + acyl carrier protein | cytosol | 2.3.1.15 | (VIPARAN5034_RS16190 or WP_005479185.1) or (VIPARAN5034_RS16845 and VIPARAN5034_RS09515) | -
AGPAT140: 1-tetradecanoyl-sn-glycerol 3-phosphate O-acyltransferase (n-C14:0) | 1-tetradecanoyl-sn-glycerol 3-phosphate + Myristoyl-ACP (n-C14:0ACP) -> acyl carrier protein + 1,2-ditetradecanoyl-sn-glycerol 3-phosphate | cytosol | 2.3.1.51 | WP_005460571.1 or WP_005455109.1 or VIPARAN5034_RS10825 or WP_005456914.1 or VIPARAN5034_RS19090 or VIPARAN5034_RS16020 | -
LPLIPAL1A140: Lysophospholipase L1 (2-acylglycerophosphotidate, n-C14:0) | 1-tetradecanoyl-sn-glycerol 3-phosphate + H2O -> Glycerol 3-phosphate + H+ + tetradecanoate (n-C14:0) | cytosol | 3.1.1.5 | WP_005459120.1 or VIPARAN5034_RS09645 | -
G3PAT141: glycerol-3-phosphate acyltransferase (C14:1) | Glycerol 3-phosphate + cis-tetradec-7-enoyl-[acyl-carrier protein] (n-C14:1) -> 1-tetradec-7-enoyl-sn-glycerol 3-phosphate + acyl carrier protein | cytosol | 2.3.1.15 | (VIPARAN5034_RS16190 or WP_005479185.1) or (VIPARAN5034_RS09515 and VIPARAN5034_RS16845) | -
AGPAT141: 1-tetradec-7-enoyl-sn-glycerol 3-phosphate O-acyltransferase (n-C14:1) | 1-tetradec-7-enoyl-sn-glycerol 3-phosphate + cis-tetradec-7-enoyl-[acyl-carrier protein] (n-C14:1) -> acyl carrier protein + 1,2-ditetradec-7-enoyl-sn-glycerol 3-phosphate | cytosol | 2.3.1.51 | WP_005456914.1 or VIPARAN5034_RS10825 or WP_005455109.1 or WP_005460571.1 or VIPARAN5034_RS16020 or VIPARAN5034_RS19090 | -
DASYN141: CDP-diacylglycerol synthetase (n-C14:1) | CTP + H+ + 1,2-ditetradec-7-enoyl-sn-glycerol 3-phosphate -> CDP-1,2-ditetradec-7-enoylglycerol + Diphosphate | cytosol | 2.7.7.41 | VIPARAN5034_RS03185 or WP_005480977.1 | -
PGSA141: Phosphatidylglycerol synthase (n-C14:1) | CDP-1,2-ditetradec-7-enoylglycerol + Glycerol 3-phosphate -> CMP + H+ + Phosphatidylglycerophosphate (ditetradec-7-enoyl, n-C14:1) | cytosol | 2.7.8.5 | WP_005489398.1 or VIPARAN5034_RS07585 | -
PGPP141: phosphatidylglycerol phosphate phosphatase (n-C14:1) | H2O + Phosphatidylglycerophosphate (ditetradec-7-enoyl, n-C14:1) -> Phosphatidylglycerol (ditetradec-7-enoyl, n-C14:1) + phosphate | cytosol | 3.1.3.27 | (VIPARAN5034_RS01100 or WP_005482983.1) or (WP_005459943.1 or VIPARAN5034_RS22100) | -
PSSA141: Phosphatidylserine syntase (n-C14:1) | CDP-1,2-ditetradec-7-enoylglycerol + L-serine -> CMP + H+ + phosphatidylserine (ditetradec-7-enoyl, n-C14:1) | cytosol | 2.7.8.8 | VIPARAN5034_RS05500 | -
PSD141: Phosphatidylserine decarboxylase (n-C14:1) | H+ + phosphatidylserine (ditetradec-7-enoyl, n-C14:1) -> CO2 + phosphatidylethanolamine (ditetradec-7-enoyl, n-C14:1) | cytosol | 4.1.1.65 | VIPARAN5034_RS02290 | -
LPLIPAL1A141: Lysophospholipase L1 (2-acylglycerophosphotidate, n-C14:1) | 1-tetradec-7-enoyl-sn-glycerol 3-phosphate + H2O -> Glycerol 3-phosphate + H+ + tetradecenoate (n-C14:1) | cytosol | 3.1.1.5 | WP_005459120.1 or VIPARAN5034_RS09645 | -
G3PAT160: glycerol-3-phosphate acyltransferase (C16:0) | Glycerol 3-phosphate + Palmitoyl-ACP (n-C16:0ACP) -> 1-hexadecanoyl-sn-glycerol 3-phosphate + acyl carrier protein | cytosol | 2.3.1.15 | (VIPARAN5034_RS16190 or WP_005479185.1) or (VIPARAN5034_RS09515 and VIPARAN5034_RS16845) | -
ACOAAGPAT160: palmitoyl-1-acylglycerol-3-phosphate O-acyltransferase | 1-hexadecanoyl-sn-glycerol 3-phosphate + Palmitoyl-CoA (n-C16:0CoA) -> CoA + 1,2-dihexadecanoyl-sn-glycerol 3-phosphate | cytosol | 2.3.1.51 | WP_005455109.1 or WP_005460571.1 or VIPARAN5034_RS10825 or WP_005456914.1 or VIPARAN5034_RS19090 or VIPARAN5034_RS16020 | -
DASYN160: CDP-diacylglycerol synthetase (n-C16:0) | CTP + H+ + 1,2-dihexadecanoyl-sn-glycerol 3-phosphate -> CDP-1,2-dihexadecanoylglycerol + Diphosphate | cytosol | 2.7.7.41 | WP_005480977.1 or VIPARAN5034_RS03185 | -
PGSA160: Phosphatidylglycerol synthase (n-C16:0) | CDP-1,2-dihexadecanoylglycerol + Glycerol 3-phosphate -> CMP + H+ + Phosphatidylglycerophosphate (dihexadecanoyl, n-C16:0) | cytosol | 2.7.8.5 | VIPARAN5034_RS07585 or WP_005489398.1 | -
PGPP160: phosphatidylglycerol phosphate phosphatase (n-C16:0) | H2O + Phosphatidylglycerophosphate (dihexadecanoyl, n-C16:0) -> Phosphatidylglycerol (dihexadecanoyl, n-C16:0) + phosphate | cytosol | 3.1.3.27 | (VIPARAN5034_RS01100 or WP_005482983.1) or (WP_005459943.1 or VIPARAN5034_RS22100) | -
PSSA160: Phosphatidylserine syntase (n-C16:0) | CDP-1,2-dihexadecanoylglycerol + L-serine -> CMP + H+ + phosphatidylserine (dihexadecanoyl, n-C16:0) | cytosol | 2.7.8.8 | VIPARAN5034_RS05500 | -
PSD160: Phosphatidylserine decarboxylase (n-C16:0) | H+ + phosphatidylserine (dihexadecanoyl, n-C16:0) -> CO2 + phosphatidylethanolamine (dihexadecanoyl, n-C16:0) | cytosol | 4.1.1.65 | VIPARAN5034_RS02290 | -
AGPAT160: 1-hexadecanoyl-sn-glycerol 3-phosphate O-acyltransferase (n-C16:0) | 1-hexadecanoyl-sn-glycerol 3-phosphate + Palmitoyl-ACP (n-C16:0ACP) -> acyl carrier protein + 1,2-dihexadecanoyl-sn-glycerol 3-phosphate | cytosol | 2.3.1.51 | WP_005455109.1 or WP_005460571.1 or VIPARAN5034_RS10825 or WP_005456914.1 or VIPARAN5034_RS19090 or VIPARAN5034_RS16020 | -
LPLIPAL1A160: Lysophospholipase L1 (2-acylglycerophosphotidate, n-C16:0) | 1-hexadecanoyl-sn-glycerol 3-phosphate + H2O -> Glycerol 3-phosphate + H+ + Hexadecanoate (n-C16:0) | cytosol | 3.1.1.5 | VIPARAN5034_RS09645 or WP_005459120.1 | -
G3PAT161: glycerol-3-phosphate acyltransferase (C16:1) | Glycerol 3-phosphate + cis-hexadec-9-enoyl-[acyl-carrier protein] (n-C16:1) -> 1-hexadec-9-enoyl-sn-glycerol 3-phosphate + acyl carrier protein | cytosol | 2.3.1.15 | (VIPARAN5034_RS16190 or WP_005479185.1) or (VIPARAN5034_RS09515 and VIPARAN5034_RS16845) | -
AGPAT161: 1-hexadec-7-enoyl-sn-glycerol 3-phosphate O-acyltransferase (n-C16:1) | 1-hexadec-9-enoyl-sn-glycerol 3-phosphate + cis-hexadec-9-enoyl-[acyl-carrier protein] (n-C16:1) -> acyl carrier protein + 1,2-dihexadec-9-enoyl-sn-glycerol 3-phosphate | cytosol | 2.3.1.51 | VIPARAN5034_RS10825 or WP_005460571.1 or WP_005455109.1 or WP_005456914.1 or VIPARAN5034_RS19090 or VIPARAN5034_RS16020 | -
DASYN161: CDP-diacylglycerol synthetase (n-C16:1) | CTP + H+ + 1,2-dihexadec-9-enoyl-sn-glycerol 3-phosphate -> CDP-1,2-dihexadec-9-enoylglycerol + Diphosphate | cytosol | 2.7.7.41 | WP_005480977.1 or VIPARAN5034_RS03185 | -
PGSA161: Phosphatidylglycerol synthase (n-C16:1) | CDP-1,2-dihexadec-9-enoylglycerol + Glycerol 3-phosphate -> CMP + H+ + Phosphatidylglycerophosphate (dihexadec-9-enoyl, n-C16:1) | cytosol | 2.7.8.5 | VIPARAN5034_RS07585 or WP_005489398.1 | -
PGPP161: phosphatidylglycerol phosphate phosphatase (n-C16:1) | H2O + Phosphatidylglycerophosphate (dihexadec-9-enoyl, n-C16:1) -> Phosphatidylglycerol (dihexadec-9-enoyl, n-C16:1) + phosphate | cytosol | 3.1.3.27 | (WP_005482983.1 or VIPARAN5034_RS01100) or (VIPARAN5034_RS22100 or WP_005459943.1) | -
PSSA161: Phosphatidylserine syntase (n-C16:1) | CDP-1,2-dihexadec-9-enoylglycerol + L-serine -> CMP + H+ + phosphatidylserine (dihexadec-9-enoyl, n-C16:1) | cytosol | 2.7.8.8 | VIPARAN5034_RS05500 | -
PSD161: Phosphatidylserine decarboxylase (n-C16:1) | H+ + phosphatidylserine (dihexadec-9-enoyl, n-C16:1) -> CO2 + phosphatidylethanolamine (dihexadec-9enoyl, n-C16:1) | cytosol | 4.1.1.65 | VIPARAN5034_RS02290 | -
LPLIPAL1A161: Lysophospholipase L1 (2-acylglycerophosphotidate, n-C16:1) | 1-hexadec-9-enoyl-sn-glycerol 3-phosphate + H2O -> Glycerol 3-phosphate + H+ + Hexadecenoate (n-C16:1) | cytosol | 3.1.1.5 | WP_005459120.1 or VIPARAN5034_RS09645 | -
G3PAT180: glycerol-3-phosphate acyltransferase (C18:0) | Glycerol 3-phosphate + Octadecanoyl-ACP (n-C18:0ACP) -> 1-octadecanoyl-sn-glycerol 3-phosphate + acyl carrier protein | cytosol | 2.3.1.15 | (VIPARAN5034_RS16190 or WP_005479185.1) or (VIPARAN5034_RS09515 and VIPARAN5034_RS16845) | -
ACOAAGPAT180: stearoyl-1-acylglycerol-3-phosphate O-acyltransferase | 1-octadecanoyl-sn-glycerol 3-phosphate + Stearoyl-CoA (n-C18:0CoA) -> CoA + 1,2-dioctadecanoyl-sn-glycerol 3-phosphate | cytosol | 2.3.1.51 | WP_005455109.1 or WP_005460571.1 or VIPARAN5034_RS10825 or WP_005456914.1 or VIPARAN5034_RS19090 or VIPARAN5034_RS16020 | -
DASYN180: CDP-diacylglycerol synthetase (n-C18:0) | CTP + H+ + 1,2-dioctadecanoyl-sn-glycerol 3-phosphate -> CDP-1,2-dioctadecanoylglycerol + Diphosphate | cytosol | 2.7.7.41 | VIPARAN5034_RS03185 or WP_005480977.1 | -
PGSA180: Phosphatidylglycerol synthase (n-C18:0) | CDP-1,2-dioctadecanoylglycerol + Glycerol 3-phosphate -> CMP + H+ + Phosphatidylglycerophosphate (dioctadecanoyl, n-C18:0) | cytosol | 2.7.8.5 | WP_005489398.1 or VIPARAN5034_RS07585 | -
PGPP180: phosphatidylglycerol phosphate phosphatase (n-C18:0) | H2O + Phosphatidylglycerophosphate (dioctadecanoyl, n-C18:0) -> Phosphatidylglycerol (dioctadecanoyl, n-C18:0) + phosphate | cytosol | 3.1.3.27 | (WP_005482983.1 or VIPARAN5034_RS01100) or (WP_005459943.1 or VIPARAN5034_RS22100) | -
PSSA180: Phosphatidylserine syntase (n-C18:0) | CDP-1,2-dioctadecanoylglycerol + L-serine -> CMP + H+ + phosphatidylserine (dioctadecanoyl, n-C18:0) | cytosol | 2.7.8.8 | VIPARAN5034_RS05500 | -
PSD180: Phosphatidylserine decarboxylase (n-C18:0) | H+ + phosphatidylserine (dioctadecanoyl, n-C18:0) -> CO2 + phosphatidylethanolamine (dioctadecanoyl, n-C18:0) | cytosol | 4.1.1.65 | VIPARAN5034_RS02290 | -
AGPAT180: 1-octadecanoyl-sn-glycerol 3-phosphate O-acyltransferase (n-C18:0) | 1-octadecanoyl-sn-glycerol 3-phosphate + Octadecanoyl-ACP (n-C18:0ACP) -> acyl carrier protein + 1,2-dioctadecanoyl-sn-glycerol 3-phosphate | cytosol | 2.3.1.51 | VIPARAN5034_RS16020 or VIPARAN5034_RS19090 or WP_005456914.1 or VIPARAN5034_RS10825 or WP_005455109.1 or WP_005460571.1 | -
LPLIPAL1A180: Lysophospholipase L1 (2-acylglycerophosphotidate, n-C18:0) | 1-octadecanoyl-sn-glycerol 3-phosphate + H2O -> Glycerol 3-phosphate + H+ + octadecanoate (n-C18:0) | cytosol | 3.1.1.5 | VIPARAN5034_RS09645 or WP_005459120.1 | -
G3PAT181: glycerol-3-phosphate acyltransferase (C18:1) | Glycerol 3-phosphate + cis-octadec-11-enoyl-[acyl-carrier protein] (n-C18:1) -> 1-octadec-11-enoyl-sn-glycerol 3-phosphate + acyl carrier protein | cytosol | 2.3.1.15 | (VIPARAN5034_RS16190 or WP_005479185.1) or (VIPARAN5034_RS16845 and VIPARAN5034_RS09515) | -
AGPAT181: 1-octadec-7-enoyl-sn-glycerol 3-phosphate O-acyltransferase (n-C18:1) | 1-octadec-11-enoyl-sn-glycerol 3-phosphate + cis-octadec-11-enoyl-[acyl-carrier protein] (n-C18:1) -> acyl carrier protein + 1,2-dioctadec-11-enoyl-sn-glycerol 3-phosphate | cytosol | 2.3.1.51 | VIPARAN5034_RS10825 or WP_005460571.1 or WP_005455109.1 or WP_005456914.1 or VIPARAN5034_RS19090 or VIPARAN5034_RS16020 | -
DASYN181: CDP-diacylglycerol synthetase (n-C18:1) | CTP + H+ + 1,2-dioctadec-11-enoyl-sn-glycerol 3-phosphate -> CDP-1,2-dioctadec-11-enoylglycerol + Diphosphate | cytosol | 2.7.7.41 | VIPARAN5034_RS03185 or WP_005480977.1 | -
PGSA181: Phosphatidylglycerol synthase (n-C18:1) | CDP-1,2-dioctadec-11-enoylglycerol + Glycerol 3-phosphate -> CMP + H+ + Phosphatidylglycerophosphate (dioctadec-11-enoyl, n-C18:1) | cytosol | 2.7.8.5 | WP_005489398.1 or VIPARAN5034_RS07585 | -
PGPP181: phosphatidylglycerol phosphate phosphatase (n-C18:1) | H2O + Phosphatidylglycerophosphate (dioctadec-11-enoyl, n-C18:1) -> Phosphatidylglycerol (dioctadec-11-enoyl, n-C18:1) + phosphate | cytosol | 3.1.3.27 | (VIPARAN5034_RS01100 or WP_005482983.1) or (VIPARAN5034_RS22100 or WP_005459943.1) | -
PSSA181: Phosphatidylserine syntase (n-C18:1) | CDP-1,2-dioctadec-11-enoylglycerol + L-serine -> CMP + H+ + phosphatidylserine (dioctadec-11-enoyl, n-C18:1) | cytosol | 2.7.8.8 | VIPARAN5034_RS05500 | -
PSD181: Phosphatidylserine decarboxylase (n-C18:1) | H+ + phosphatidylserine (dioctadec-11-enoyl, n-C18:1) -> CO2 + phosphatidylethanolamine (dioctadec-11-enoyl, n-C18:1) | cytosol | 4.1.1.65 | VIPARAN5034_RS02290 | -
LPLIPAL1A181: Lysophospholipase L1 (2-acylglycerophosphotidate, n-C18:1) | 1-octadec-11-enoyl-sn-glycerol 3-phosphate + H2O -> Glycerol 3-phosphate + H+ + octadecenoate (n-C18:1) | cytosol | 3.1.1.5 | WP_005459120.1 or VIPARAN5034_RS09645 | -
G3PATAI15: anteisopentadecanoyl-glycerol-3-phosphate O-acyltransferase | fa4coa,Anteiso-C15:0 CoA Anteisopentadecanoyl-CoA + Glycerol 3-phosphate + H+ -> 1-anteisopentadecanoyl-sn-glycerol 3-phosphate (12-methyl-tetradecanoyl, anteiso-C15) + CoA | cytosol | 2.3.1.15 | (VIPARAN5034_RS16190 or WP_005479185.1) or (VIPARAN5034_RS16845 and VIPARAN5034_RS09515) | -
ACOAAGPATAI15: anteisopentadecanoyl-1-acylglycerol-3-phosphate O-acyltransferase | 1-anteisopentadecanoyl-sn-glycerol 3-phosphate (12-methyl-tetradecanoyl, anteiso-C15) + fa4coa,Anteiso-C15:0 CoA Anteisopentadecanoyl-CoA -> CoA + H+ + 1,2-dianteisopentadecanoyl-sn-glycerol 3-phosphate (12-methyl-tetradecanoyl, anteiso-C15) | cytosol | 2.3.1.51 | WP_005456914.1 or VIPARAN5034_RS10825 or WP_005455109.1 or WP_005460571.1 or VIPARAN5034_RS16020 or VIPARAN5034_RS19090 | -
DASYNAI15: anteisopentadecanoyl-phosphatidate cytidylyltransferase | CTP + H+ + 1,2-dianteisopentadecanoyl-sn-glycerol 3-phosphate (12-methyl-tetradecanoyl, anteiso-C15) -> CDP-1,2-dianteisopentadecanoylglycerol (12-methyl-tetradecanoyl, anteiso-C15) + Diphosphate | cytosol | 2.7.7.41 | VIPARAN5034_RS03185 or WP_005480977.1 | -
PGSAAI15: anteisopentadecanoyl-CDPdiacylglycerolsn-glycerol-3-phosphate 3-phosphatidyltransferase | CDP-1,2-dianteisopentadecanoylglycerol (12-methyl-tetradecanoyl, anteiso-C15) + Glycerol 3-phosphate -> CMP + H+ + Phosphatidylglycerophosphate (12-methyl-tetradecanoyl, anteiso-C15) | cytosol | 2.7.8.5 | WP_005489398.1 or VIPARAN5034_RS07585 | -
PGPPAI15: anteisopentadecanoyl-Phosphatidylglycerophosphate phosphohydrolase | H2O + Phosphatidylglycerophosphate (12-methyl-tetradecanoyl, anteiso-C15) -> Phosphatidylglycerol (12-methyl-tetradecanoyl, anteiso-C15) + phosphate | cytosol | 3.1.3.27 | (WP_005482983.1 or VIPARAN5034_RS01100) or (WP_005459943.1 or VIPARAN5034_RS22100) | -
PSSAAI15: anteisopentadecanoyl-CDPdiacylglycerol-serine O-phosphatidyltransferase | CDP-1,2-dianteisopentadecanoylglycerol (12-methyl-tetradecanoyl, anteiso-C15) + L-serine -> CMP + H+ + Phosphatidylserine (12-methyl-tetradecanoyl, anteiso-C15) | cytosol | 2.7.8.8 | VIPARAN5034_RS05500 | -
PSDAI15: anteisopentadecanoyl-phosphatidylserine decarboxylase | H+ + Phosphatidylserine (12-methyl-tetradecanoyl, anteiso-C15) -> CO2 + Phosphatidylethanolamine (12-methyl-tetradecanoyl, anteiso-C15) | cytosol | 4.1.1.65 | VIPARAN5034_RS02290 | -
G3PATAI17: anteisoheptadecanoyl-glycerol-3-phosphate O-acyltransferase | fa12coa,Anteiso-C17:0 CoA Anteisoheptadecanoyl-CoA + Glycerol 3-phosphate -> 1-anteisoheptadecanoyl-sn-glycerol 3-phosphate (14-methyl-hexadecanoyl, anteiso-C17) + CoA | cytosol | 2.3.1.15 | (WP_005479185.1 or VIPARAN5034_RS16190) or (VIPARAN5034_RS09515 and VIPARAN5034_RS16845) | -
ACOAAGPATAI17: anteisoheptadecanoyl-1-acylglycerol-3-phosphate O-acyltransferase | 1-anteisoheptadecanoyl-sn-glycerol 3-phosphate (14-methyl-hexadecanoyl, anteiso-C17) + fa12coa,Anteiso-C17:0 CoA Anteisoheptadecanoyl-CoA -> CoA + 1,2-dianteisoheptadecanoyl-sn-glycerol 3-phosphate (14-methyl-hexadecanoyl, anteiso-C17) | cytosol | 2.3.1.51 | WP_005456914.1 or WP_005460571.1 or WP_005455109.1 or VIPARAN5034_RS10825 or VIPARAN5034_RS16020 or VIPARAN5034_RS19090 | -
DASYNAI17: anteisoheptadecanoyl-phosphatidate cytidylyltransferase | CTP + H+ + 1,2-dianteisoheptadecanoyl-sn-glycerol 3-phosphate (14-methyl-hexadecanoyl, anteiso-C17) -> CDP-1,2-dianteisoheptadecanoylglycerol (14-methyl-hexadecanoyl, anteiso-C17) + Diphosphate | cytosol | 2.7.7.41 | WP_005480977.1 or VIPARAN5034_RS03185 | -
PGSAAI17: anteisoheptadecanoyl-CDPdiacylglycerolsn-glycerol-3-phosphate 3-phosphatidyltransferase | CDP-1,2-dianteisoheptadecanoylglycerol (14-methyl-hexadecanoyl, anteiso-C17) + Glycerol 3-phosphate -> CMP + H+ + Phosphatidylglycerophosphate (14-methyl-hexadecanoyl, anteiso-C17) | cytosol | 2.7.8.5 | WP_005489398.1 or VIPARAN5034_RS07585 | -
PGPPAI17: anteisoheptadecanoyl-Phosphatidylglycerophosphate phosphohydrolase | H2O + Phosphatidylglycerophosphate (14-methyl-hexadecanoyl, anteiso-C17) -> Phosphatidylglycerol (14-methyl-hexadecanoyl, anteiso-C17) + phosphate | cytosol | 3.1.3.27 | (WP_005482983.1 or VIPARAN5034_RS01100) or (VIPARAN5034_RS22100 or WP_005459943.1) | -
PSSAAI17: anteisoheptadecanoyl-CDPdiacylglycerol-serine O-phosphatidyltransferase | CDP-1,2-dianteisoheptadecanoylglycerol (14-methyl-hexadecanoyl, anteiso-C17) + L-serine -> CMP + H+ + Phosphatidylserine (14-methyl-hexadecanoyl, anteiso-C17) | cytosol | 2.7.8.8 | VIPARAN5034_RS05500 | -
PSDAI17: anteisoheptadecanoyl-phosphatidylserine decarboxylase | H+ + Phosphatidylserine (14-methyl-hexadecanoyl, anteiso-C17) -> CO2 + Phosphatidylethanolamine (14-methyl-hexadecanoyl, anteiso-C17) | cytosol | 4.1.1.65 | VIPARAN5034_RS02290 | -
G3PATI14: isotetradecanoyl-glycerol-3-phosphate O-acyltransferase | Glycerol 3-phosphate + H+ + fa1coa,Iso-C14:0 CoA Isotetradecanoyl-CoA -> 1-isotetradecanoyl-sn-glycerol 3-phosphate (12-methyl-tridecanoyl, iso-C14) + CoA | cytosol | 2.3.1.15 | (VIPARAN5034_RS16190 or WP_005479185.1) or (VIPARAN5034_RS16845 and VIPARAN5034_RS09515) | -
ACOAAGPATI14: isotetradecanoyl-1-acylglycerol-3-phosphate O-acyltransferase | 1-isotetradecanoyl-sn-glycerol 3-phosphate (12-methyl-tridecanoyl, iso-C14) + fa1coa,Iso-C14:0 CoA Isotetradecanoyl-CoA -> CoA + H+ + 1,2-diisotetradecanoyl-sn-glycerol 3-phosphate (12-methyl-tridecanoyl, iso-C14) | cytosol | 2.3.1.51 | VIPARAN5034_RS16020 or VIPARAN5034_RS19090 or WP_005456914.1 or VIPARAN5034_RS10825 or WP_005455109.1 or WP_005460571.1 | -